856.21 (emmamglass/Bacterial_Pathogens_GENRE_Database): Folate biosynthesis
Organism: Fusobacterium varium
14 reactions and 15 genes.
The model file names no subsystems; reactions are grouped by the subsystem or pathway that their identifiers have in BiGG, VMH, KEGG or MetaCyc, so a group may be only a fragment of its pathway.
Gene identifiers with a prefix, such as swp:swp_5009, appear to be sequence matches in KEGG and can belong to other species.

reaction | equation | compartment | EC | gene rule | PMID
rxn24829_c: Molybdenum Cofactor Biosynthesis Protein 1 | GTP + H2O => PPi + 8-amino-2,12,12-trihydroxy-4,4a,5a,6,9,10,11,11a,12,12a-decahydro-[1,3,2]dioxaphosphinino[4',5':5,6]pyrano[3,2-g]pteridine 2-oxide + H+ | cytosol | 4.1.99.18 | swp:swp_5009 or hcv:FTV88_2809 or fva:FV113G1_14010 or mfun:GXM21_01325 or mtuh:I917_06110 | -
rxn00302_c: Gtp 8,9-Hydrolase | H2O + GTP => Formamidopyrimidine nucleoside triphosphate + H+ | cytosol | 3.5.4.16 | fva:FV113G1_28610 or ful:C4N20_09500 or ful:C4N20_06915 | -
rxn03419_c: Formamidopyrimidine Nucleoside Triphosphate Amidohydrolase | H2O + Formamidopyrimidine nucleoside triphosphate <=> Formate + 2,5-Diaminopyrimidine nucleoside triphosphate + H+ | cytosol | 3.5.4.16 | fva:FV113G1_28610 or ful:C4N20_09500 or ful:C4N20_06915 | -
rxn03421_c: 2,5-Diaminopyrimidine Nucleoside Triphosphate Mutase | 2,5-Diaminopyrimidine nucleoside triphosphate <=> 2,5-Diamino-6-(5'-triphosphoryl-3',4'-trihydroxy-2'-oxopentyl)- amino-4-oxopyrimidine | cytosol | 3.5.4.16 | fva:FV113G1_28610 or ful:C4N20_09500 or ful:C4N20_06915 | -
rxn03174_c: 2-Amino-4-Hydroxy-6-(Erythro-1,2,3-Trihydroxypropyl) Dihydropteridine Triphosphate Hydrolase | 2,5-Diamino-6-(5'-triphosphoryl-3',4'-trihydroxy-2'-oxopentyl)- amino-4-oxopyrimidine => 7,8-Dihydroneopterin 3'-triphosphate + H2O | cytosol | 3.5.4.16 | fva:FV113G1_28610 or ful:C4N20_09500 or ful:C4N20_06915 | -
rxn03167_c: 2-Amino-4-Hydroxy-6-(Erythro-1,2,3-Trihydroxypropyl) Dihydropteridine Triphosphate Phosphohydrolase (Alkaline Optimum) | 3 H2O + 7,8-Dihydroneopterin 3'-triphosphate => 3 Phosphate + 2 H+ + Dihydroneopterin | cytosol | 3.1.3.1 | fva:FV113G1_35080 | -
rxn30368_c: Dihydroneopterin Aldolase | Dihydroneopterin <=> Glycolaldehyde + 6-hydroxymethyl dihydropterin | cytosol | 4.1.2.25 | ful:C4N20_09505 | -
rxn30396_c: 2-amino-4-hydroxy-6-hydroxymethyldihydropteridine diphosphokinase | 6-hydroxymethyl dihydropterin + ATP <=> 2-Amino-4-hydroxy-6-hydroxymethyl-7-8-dihydropteridinediphosphate + AMP + 2 H+ | cytosol | 2.7.6.3 | ful:C4N20_09505 | -
rxn30380_c: (2-amino-4-hydroxy-7,8-dihydropteridin-6-yl)methyl-diphosphate:4-aminobenzoate 2-amino-4-hydroxydihydropteridine-6-methenyltransferase | ABEE + 2-Amino-4-hydroxy-6-hydroxymethyl-7-8-dihydropteridinediphosphate => PPi + Dihydropteroate | cytosol | 2.5.1.15 | fva:FV113G1_28510 | -
rxn19488_c: 7,8-dihydrofolate synthetase | Dihydropteroate + ATP + L-Glutamate => ADP + Phosphate + H+ + Dihydrofolate | cytosol | 6.3.2.12, 6.3.2.17 | aoc:Aocu_06810 or fva:FV113G1_14150 | -
rxn30369_c: 2-Amino-4-hydroxy-6-hydroxymethyl-7,8-dihydropteridine:4- | ABEE + 6-hydroxymethyl dihydropterin <=> H2O + Dihydropteroate | cytosol | 2.5.1.15 | fva:FV113G1_28510 | -
rxn07436_c: 7-Aminomethyl-7-Carbaguanine:Nadp+ Oxidoreductase | 2 NADP + Base Q <=> 7-Cyano-7-deazaguanine + 2 NADPH + 3 H+ | cytosol | 1.7.1.13 | tmc:LMI_0676 or lcj:NCTC11976_01123 | -
rxn30129_c: Folylpolyglutamate synthase | ATP + L-Glutamate + Tetrahydrofolate <=> THF-L-glutamate + ADP + Phosphate + H+ | cytosol | 6.3.2.17 | aoc:Aocu_06810 or fva:FV113G1_14150 | -
rxn15454_c: Tetrahydrofolyl-[Glu](n):L-glutamate gamma-ligase (ADP-forming) | ATP + L-Glutamate <=> ADP + Phosphate + THF-L-glutamate | cytosol | 6.3.2.17 | aoc:Aocu_06810 or fva:FV113G1_14150 | -